One subsystem of AGORA 1.03 Prevotella nanceiensis DSM 19126, a genome-scale metabolic model of Prevotella nanceiensis DSM 19126: 9 reactions and 8 genes.

reaction | equation | compartment | EC | gene rule | PMID
Erythrose 4-phosphate dehydrogenase | D-Erythrose 4-phosphate + H2O + NAD+ <=> 4-Phospho-D-erythronate + 2 H+ + NADH | cytosol | 1.2.1.72 | 1122988.3.peg.247 | -
Erythronate 4-phosphate (4per) dehydrogenase | 4-Phospho-D-erythronate + NAD+ <=> H+ + NADH + 2-Oxo-3-hydroxy-4-phosphobutanoate | cytosol | 1.1.1.290 | 1122988.3.peg.1312 or 1122988.3.peg.1320 | -
O-Phospho-4-hydroxy-L-threonine:2-oxoglutarate aminotransferase | L-glutamate(1-) + 2-Oxo-3-hydroxy-4-phosphobutanoate <=> 2-Oxoglutarate + O-Phospho-4-hydroxy-L-threonine | cytosol | 2.6.1.52 | 1122988.3.peg.263 | -
NAD-dependent threonine 4-phosphate dehydrogenase | NAD+ + O-Phospho-4-hydroxy-L-threonine <=> 2-Amino-3-oxo-4-phosphonooxybutyrate + H+ + NADH | cytosol | - | g.29667.CDS.24 or g.29667.CDS.24 | -
4-hydroxythreonine-4-phosphate dehydrogenase | 2-Amino-3-oxo-4-phosphonooxybutyrate + H+ => 3-Amino-2-oxopropyl phosphate + CO2 | cytosol | - | g.29667.CDS.24 | -
Pyridoxine biosynthesis glutamine amidotransferase | Glyceraldehyde 3-phosphate + L-glutamine + D-ribulose 5-phosphate(2-) => L-glutamate(1-) + 3 H2O + H+ + phosphate + Pyridoxal 5-phosphate | cytosol | - | 1122988.3.peg.265 | -
Pyridoxamine Kinase | ATP + Pyridoxamine => ADP + H+ + Pyridoxamine 5-phosphate | cytosol | 2.7.1.35 | g.29667.CDS.4 | -
Pyridoxal Kinase | ATP + Pyridoxal => ADP + H+ + Pyridoxal 5-phosphate | cytosol | 2.7.1.35 | 1122988.3.peg.742 | -
Pyridoxine Kinase | ATP + Pyridoxine => ADP + H+ + Pyridoxine 5-phosphate | cytosol | 2.7.1.35 | g.29667.CDS.4 | -

Subsystem: Vitamin B6 metabolism